Fatty acid elongation in Homo sapiens
Subsystem of SNB_19_Zielinski_2017_core (PhysiCelldFBA/dfba_sbml_models), a genome-scale metabolic model of Homo sapiens. It holds 4 reactions and 2 genes.
The model file names no subsystems; reactions are grouped by the subsystem or pathway that their identifiers have in BiGG, VMH, KEGG or MetaCyc, so a group may be only a fragment of its pathway.

reaction | equation | compartment | EC | gene rule | PMID
DESAT16_2: palmitoyl-CoA desaturase (n-C16:0CoA -> n-C16:1CoA) | H+ + NADH + O2 + Palmitoyl-CoA (n-C16:0CoA) => 2 H2O + Hexadecenoyl-CoA (n-C16:1CoA) + NAD+ | cytosol | - | SCD | -
FAS180COA: fatty-acyl-CoA synthase (n-C18:0CoA) | 3 H+ + Malonyl-CoA + 2 NADPH + Palmitoyl-CoA (n-C16:0CoA) => CO2 + CoA + H2O + 2 NADP+ + Stearoyl-CoA (n-C18:0CoA) | cytosol | 2.3.1.86 | FASN | -
DESAT18_3: stearoyl-CoA desaturase (n-C18:0CoA -> n-C18:1CoA) | H+ + NADH + O2 + Stearoyl-CoA (n-C18:0CoA) => 2 H2O + NAD+ + Octadecenoyl-CoA (n-C18:1CoA) | cytosol | - | SCD | -
KAS8: b-ketoacyl synthetase (palmitate, n-C16:0) | Acetyl-CoA + 20 H+ + 7 Malonyl-CoA + 14 NADPH => 7 CO2 + 8 CoA + 6 H2O + Hexadecanoate (n-C16:0) + 14 NADP+ | cytosol | 2.3.1.41, 2.3.1.85 | FASN | -

Genes: SCD, FASN